# Cardiolipin Biosynthesis CL(15:0/15:0/a-17:0/i-20:0) (PW280705)

Organism: Mus musculus
Category: Metabolic
Propagated by homology from PW206222

## Summary
Cardiolipin (CL) is an important component of the inner mitochondrial membrane where it constitutes about 20% of the total lipid composition. It is essential for the optimal function of numerous enzymes that are involved in mitochondrial energy metabolism (Wikipedia). Cardiolipin biosynthesis occurs mainly in the mitochondria, but there also exists an alternative synthesis route for CDP-diacylglycerol that takes place in the endoplasmic reticulum. This second route may supplement this pathway. All membrane-localized enzymes are coloured dark green in the image. First, dihydroxyacetone phosphate (or glycerone phosphate) from glycolysis is used by the cytosolic enzyme glycerol-3-phosphate dehydrogenase [NAD(+)] to synthesize sn-glycerol 3-phosphate. Second, the mitochondrial outer membrane enzyme glycerol-3-phosphate acyltransferase esterifies an acyl-group to the sn-1 position of sn-glycerol 3-phosphate to form 1-acyl-sn-glycerol 3-phosphate (lysophosphatidic acid or LPA). Third, the enzyme 1-acyl-sn-glycerol-3-phosphate acyltransferase converts LPA into phosphatidic acid (PA or 1,2-diacyl-sn-glycerol 3-phosphate) by esterifying an acyl-group to the sn-2 position of the glycerol backbone. PA is then transferred to the inner mitochondrial membrane to continue cardiolipin synthesis. Fourth, magnesium-dependent phosphatidate cytidylyltransferase catalyzes the conversion of PA into CDP-diacylglycerol. Fifth, CDP-diacylglycerol--glycerol-3-phosphate 3-phosphatidyltransferase synthesizes phosphatidylglycerophosphate (PGP). Sixth, phosphatidylglycerophosphatase and protein-tyrosine phosphatase dephosphorylates PGP to form phosphatidylglycerol (PG). Last, cardiolipin synthase catalyzes the synthesis of cardiolipin by transferring a phosphatidyl group from a second CDP-diacylglycerol to PG. It requires a divalent metal cation cofactor.

## Reactions among these elements
1. Dihydroxyacetone phosphate + NADH => Glycerol 3-phosphate + NAD; catalysed by Glycerol-3-phosphate dehydrogenase [NAD(+)], cytoplasmic (Gpd1)
2. CDP-DG(15:0/15:0) + Glycerol 3-phosphate => PGP(15:0/15:0) + Cytidine monophosphate; catalysed by CDP-diacylglycerol--glycerol-3-phosphate 3-phosphatidyltransferase, mitochondrial
3. Pentadecanoyl-CoA + Glycerol 3-phosphate => Coenzyme A + LysoPA(15:0/0:0); catalysed by Glycerol-3-phosphate acyltransferase (Gpam), glycerol-3-phosphate acyltransferase
4. LysoPA(15:0/0:0) + Pentadecanoyl-CoA => Coenzyme A + PA(15:0/15:0); catalysed by 1-Acyl-sn-glycerol-3-phosphate acyltransferase epsilon

## Proteins
Glycerol-3-phosphate dehydrogenase [NAD(+)], cytoplasmic (Gpd1, P13707); Glycerol-3-phosphate dehydrogenase [NAD(+)], cytoplasmic (Gpd1, Q5DTS5); 1-Acyl-sn-glycerol-3-phosphate acyltransferase epsilon (Agpat5, Q9D1E8); 1-acyl-sn-glycerol-3-phosphate acyltransferase epsilon (Agpat5, Q8CGN6); Phosphatidate cytidylyltransferase 2 (Cds2, Q99L43); Phosphatidate cytidylyltransferase 2 (Cds2, Q6NSU1); CDP-diacylglycerol--glycerol-3-phosphate 3-phosphatidyltransferase, mitochondrial (Pgs1, Q8BHF7); CDP-diacylglycerol--glycerol-3-phosphate 3-phosphatidyltransferase, mitochondrial (Pgs1, Q8R4R7); Phosphatidylglycerophosphatase and protein-tyrosine phosphatase 1 (Ptpmt1, Q66GT5); Phosphatidylglycerophosphatase and protein-tyrosine phosphatase 1 (Ptpmt1, Q9D622); Glycerol-3-phosphate acyltransferase; Cardiolipin synthase

## Genes in the diagram
Gpam, Crls1

## Metabolites
CDP-DG(15:0/15:0); CDP-DG(a-17:0/i-20:0); Coenzyme A; Cytidine monophosphate; Cytidine triphosphate; Dihydroxyacetone phosphate; Glycerol 3-phosphate; Hydrogen Ion; LysoPA(15:0/0:0); NAD; NADH; PA(15:0/15:0); Pentadecanoyl-CoA; PG(16:0/16:0); PGP(15:0/15:0); Phosphate; Pyrophosphate; Water